One subsystem of AGORA2 Enterococcus faecium EnGen0314, a genome-scale metabolic model of Enterococcus faecium EnGen0314, version 2.01: 8 reactions and 2 genes.

- adenosyl-cobyric acid + 1-Aminopropan-2-ol <=> Adenosyl cobinamide + Water in the cytosol. adenosylcobinamide amidohydrolase (EC 3.5.1.90), encoded by WP_002292852.1.
- Adenosyl cobinamide + ATP => Adenosyl cobinamide phosphate + ADP + proton in the cytosol. Adenosyl cobinamide kinase (EC 2.7.1.156), encoded by UKE_RS18270.
- Adenosyl cobinamide phosphate + GTP + proton => Adenosine-GDP-cobinamide + Diphosphate in the cytosol. Adenosyl cobinamide phosphate guanyltransferase (EC 2.7.1.156), no gene assigned.
- Adenosine-GDP-cobinamide + N1-(alpha-D-ribosyl)-5,6-dimethylbenzimidazole => Adenosylcobalamin + GMP + proton in the cytosol. Adenosylcobalamin 5-phosphate synthase (EC 3.1.3.73), no gene assigned.
- Adenosyl cobinamide + GTP => Adenosyl cobinamide phosphate + GDP + proton in the cytosol. Adenosyl cobinamide kinase (GTP) (EC 2.7.1.156), encoded by UKE_RS18270.
- ATP + Cobinamide + proton <=> Adenosyl cobinamide + triphosphate(5-) in the cytosol. Cobinamide adenyltransferase (EC 2.5.1.17), no gene assigned.
- 2 S-Adenosyl-L-methionine + Coproporphyrinogen III => 2 Carbon dioxide + 2 5-Deoxyadenosine + 2 L-methionine + Protoporphyrinogen IX in the cytosol. Oxygen Independent coproporphyrinogen-III oxidase (EC 1.3.99.22), no gene assigned.
- N1-(5-Phospho-alpha-D-ribosyl)-5,6-dimethylbenzimidazole + Water => hydrogenphosphate + N1-(alpha-D-ribosyl)-5,6-dimethylbenzimidazole in the cytosol. alpha-ribazole 5-phosphate phosphatase (EC 3.1.3.-), no gene assigned.

Subsystem: Vitamin B12 metabolism